Cardiolipin Biosynthesis CL(i-12:0/15:0/i-15:0/22:0) (SMP0679701)

Organism: Rattus norvegicus
Category: Metabolite Pathway / Metabolic
Propagated by homology from SMP0232509

Description:
Cardiolipin (CL) is an important component of the inner mitochondrial membrane where it constitutes about 20% of the total lipid composition. It is essential for the optimal function of numerous enzymes that are involved in mitochondrial energy metabolism (Wikipedia). Cardiolipin biosynthesis occurs mainly in the mitochondria, but there also exists an alternative synthesis route for CDP-diacylglycerol that takes place in the endoplasmic reticulum. This second route may supplement this pathway. All membrane-localized enzymes are coloured dark green in the image. First, dihydroxyacetone phosphate (or glycerone phosphate) from glycolysis is used by the cytosolic enzyme glycerol-3-phosphate dehydrogenase [NAD(+)] to synthesize sn-glycerol 3-phosphate. Second, the mitochondrial outer membrane enzyme glycerol-3-phosphate acyltransferase esterifies an acyl-group to the sn-1 position of sn-glycerol 3-phosphate to form 1-acyl-sn-glycerol 3-phosphate (lysophosphatidic acid or LPA). Third, the enzyme 1-acyl-sn-glycerol-3-phosphate acyltransferase converts LPA into phosphatidic acid (PA or 1,2-diacyl-sn-glycerol 3-phosphate) by esterifying an acyl-group to the sn-2 position of the glycerol backbone. PA is then transferred to the inner mitochondrial membrane to continue cardiolipin synthesis. Fourth, magnesium-dependent phosphatidate cytidylyltransferase catalyzes the conversion of PA into CDP-diacylglycerol. Fifth, CDP-diacylglycerol--glycerol-3-phosphate 3-phosphatidyltransferase synthesizes phosphatidylglycerophosphate (PGP). Sixth, phosphatidylglycerophosphatase and protein-tyrosine phosphatase dephosphorylates PGP to form phosphatidylglycerol (PG). Last, cardiolipin synthase catalyzes the synthesis of cardiolipin by transferring a phosphatidyl group from a second CDP-diacylglycerol to PG. It requires a divalent metal cation cofactor.

References:
PMID 15057822, PMID 22673903, PMID 15489334, PMID 15632090